One subsystem of Path2Models BMID000000141487, a genome-scale metabolic model of Beutenbergia cavernae (strain ATCC BAA-8 / DSM 12333 / NBRC 16432): 41 reactions and 63 genes.
The model assigns no subsystems; reactions are grouped by the KEGG pathway of their KEGG reaction, so a group may be only a fragment of its pathway. Arrows are two-way because the pipeline did not curate directions.

1. Acetyl-CoA:acetyl-CoA C-acetyltransferase, EC 2.3.1.16, 2.3.1.9
   CoA + acetoacetyl-CoA(4-) <-> 2 acetyl-CoA(4-)  (intracellular)
   Genes: Bcav_3585 or Bcav_3845
   KEGG R00238

2. acetyl-CoA:enzyme N6-(dihydrolipoyl)lysine S-acetyltransferase, EC 2.3.1.12
   dihydrolipoylprotein + acetyl-CoA(4-) <-> CoA + [Dihydrolipoyllysine-residue acetyltransferase] S-acetyldihydrolipoyllysine  (intracellular)
   Genes: Bcav_3853 or Bcav_3965 or Bcav_0507 or Bcav_1810 or Bcav_1863 or Bcav_2932 or Bcav_3562 or Bcav_3966 or Bcav_3967
   KEGG R02569

3. R03270, EC 1.2.4.1
   H(+) + [Dihydrolipoyllysine-residue acetyltransferase] S-acetyldihydrolipoyllysine + Thiamine diphosphate <-> 2-Hydroxyethyl-ThPP + Enzyme N6-(lipoyl)lysine  (intracellular)
   Genes: Bcav_1810 or Bcav_3966 or Bcav_3967 or Bcav_0507 or Bcav_1863 or Bcav_2932 or Bcav_3562 or Bcav_3853 or Bcav_3965
   KEGG R03270

4. pyruvate:thiamin diphosphate acetaldehydetransferase (decarboxylating), EC 1.2.4.1, 2.2.1.6, 4.1.1.1
   H(+) + H(+) + pyruvate + Thiamine diphosphate <-> CO(2) + 2-Hydroxyethyl-ThPP  (intracellular)
   Genes: Bcav_1810 or Bcav_3966 or Bcav_3967 or Bcav_1408 or Bcav_1409 or Bcav_0507 or Bcav_1863 or Bcav_2932 or Bcav_3562 or Bcav_3853 or Bcav_3965 or MetaCyc_GI1Z_370_MONOMER or MetaCyc_GI1Z_1835_MONOMER or MetaCyc_GI1Z_4020_MONOMER
   KEGG R00014

5. GTP:oxaloacetate carboxy-lyase (adding GTP;phosphoenolpyruvate-forming), EC 4.1.1.32
   H(+) + oxaloacetate + GTP <-> CO(2) + GDP(2-) + phosphoenolpyruvate  (intracellular)
   Genes: Bcav_3601 or Bcav_2735 or MetaCyc_GI1Z_3653_MONOMER
   KEGG R00431

6. ITP:oxaloacetate carboxy-lyase (adding ITP; phosphoenolpyruvate-forming), EC 4.1.1.32, 4.1.1.49
   H(+) + CO(2) + phosphoenolpyruvate + IDP <-> ITP(3-) + oxaloacetate  (intracellular)
   Genes: Bcav_3601 or Bcav_2735
   KEGG R00726

7. (S)-malate:NAD+ oxidoreductase, EC 1.1.1.299, 1.1.1.37, 1.1.1.38
   H(+) + NADH(2-) + oxaloacetate <-> NAD(+) + (S)-malate  (intracellular)
   Genes: Bcav_3006 or MetaCyc_GI1Z_1977_MONOMER or MetaCyc_GI1Z_3050_MONOMER or MetaCyc_GI1Z_3099_MONOMER
   KEGG R00342

8. (S)-malate hydro-lyase (fumarate-forming), EC 4.2.1.2
   H2O + fumarate(2-) <-> (S)-malate  (intracellular)
   Genes: Bcav_3051 or MetaCyc_GI1Z_3095_MONOMER
   KEGG R01082

9. (S)-malate:NAD+ oxidoreductase (decarboxylating), EC 1.1.1.38, 1.1.1.39, 1.1.1.40, 4.1.1.3
   NAD(+) + (S)-malate <-> NADH(2-) + CO(2) + pyruvate  (intracellular)
   Genes: Bcav_3529 or MetaCyc_GI1Z_3581_MONOMER
   KEGG R00214

10. phosphate:oxaloacetate carboxy-lyase (adding phosphate;phosphoenolpyruvate-forming), EC 4.1.1.31
   H(+) + oxaloacetate + phosphate <-> CO(2) + H2O + phosphoenolpyruvate  (intracellular)
   Genes: Bcav_2735 or Bcav_3601
   KEGG R00345

11. pyruvate:ubiquinone oxidoreductase, EC 1.2.5.1
   H2O + pyruvate + Ubiquinone <-> CO(2) + acetate + Ubiquinol  (intracellular)
   Genes: Bcav_0367
   KEGG R03145

12. ATP:acetate phosphotransferase, EC 2.7.2.1, 2.7.2.15
   acetyl phosphate(2-) + ADP <-> acetate + ATP  (intracellular)
   Genes: Bcav_3049 or MetaCyc_GI1Z_3093_MONOMER
   KEGG R00315

13. ATP:acetate adenylyltransferase, EC 6.2.1.1
   H(+) + acetate + ATP <-> diphosphate(3-) + acetyl AMP  (intracellular)
   Genes: Bcav_0611
   KEGG R00316

14. acetyl adenylate:CoA acetyltransferase, EC 6.2.1.1
   H(+) + AMP + acetyl-CoA(4-) <-> CoA + acetyl AMP  (intracellular)
   Genes: Bcav_0611
   KEGG R00236

15. ATP:pyruvate,phosphate phosphotransferase, EC 2.7.9.1
   pyruvate + ATP + phosphate <-> H(+) + diphosphate(3-) + AMP + phosphoenolpyruvate  (intracellular)
   Genes: Bcav_2770 or MetaCyc_GI1Z_79_MONOMER or MetaCyc_GI1Z_2813_MONOMER
   KEGG R00206

16. ATP:pyruvate 2-O-phosphotransferase, EC 2.7.1.40
   pyruvate + ATP <-> H(+) + ADP + phosphoenolpyruvate  (intracellular)
   Genes: Bcav_2215 or Bcav_2558 or Bcav_0076 or MetaCyc_GI1Z_2247_MONOMER
   KEGG R00200

17. ATP:pyruvate,water phosphotransferase, EC 2.7.9.2
   H2O + pyruvate + ATP <-> 2 H(+) + AMP + phosphoenolpyruvate + phosphate  (intracellular)
   Genes: Bcav_0076 or Bcav_2215
   KEGG R00199

18. NTP:pyruvate O2-phosphotransferase, EC 2.7.1.40
   pyruvate + ribonucleoside triphosphate <-> ribonucleoside diphosphate + phosphoenolpyruvate  (intracellular)
   Genes: Bcav_2215 or Bcav_0076
   KEGG R02320

19. ATP:oxaloacetate carboxy-lyase (transphosphorylating;phosphoenolpyruvate-forming), EC 4.1.1.49
   CO(2) + ADP + phosphoenolpyruvate <-> ATP + oxaloacetate  (intracellular)
   Genes: Bcav_2735 or Bcav_3601
   KEGG R00341

20. (S)-Malate:(acceptor) oxidoreductase, EC 1.1.5.4, 1.1.99.16
   H(+) + FAD + (S)-malate <-> H(+) + FADH2 + oxaloacetate  (intracellular)
   Genes: Bcav_0816
   KEGG R01257

21. (S)-Lactate:oxaloacetate oxidoreductase, EC 1.1.99.7
   pyruvate + (S)-malate <-> (S)-lactate + oxaloacetate  (intracellular)
   Genes: Bcav_2434 or Bcav_3293
   KEGG R01447

22. (S)-Lactate:NAD+ oxidoreductase, EC 1.1.1.27
   H(+) + NADH(2-) + pyruvate <-> (S)-lactate + NAD(+)  (intracellular)
   Genes: Bcav_2434 or Bcav_3293 or MetaCyc_GI1Z_2471_MONOMER
   KEGG R00703

23. (S)-Lactate:ferricytochrome-c 2-oxidoreductase, EC 1.1.2.3
   2 H(+) + pyruvate + 2 ferrocytochrome c <-> (S)-lactate + 2 ferricytochrome c  (intracellular)
   Genes: Bcav_3293 or Bcav_2434
   KEGG R00196

24. (S)-lactaldehyde:NAD+ oxidoreductase, EC 1.2.1.-, 1.2.1.21, 1.2.1.22
   H2O + (S)-lactaldehyde + NAD(+) <-> 2 H(+) + NADH(2-) + (S)-lactate  (intracellular)
   Genes: MetaCyc_GI1Z_745_MONOMER
   KEGG R01446

25. enzyme N6-(dihydrolipoyl)lysine:NAD+ oxidoreductase, EC 1.8.1.4
   H(+) + NADH(2-) + Enzyme N6-(lipoyl)lysine <-> dihydrolipoylprotein + NAD(+)  (intracellular)
   Genes: Bcav_0507 or Bcav_1863 or Bcav_2932 or Bcav_3562 or Bcav_1274 or Bcav_1862 or Bcav_1810 or Bcav_3853 or Bcav_3965 or Bcav_3966 or Bcav_3967
   KEGG R07618

26. Acetaldehyde:NAD+ oxidoreductase, EC 1.17.1.4, 1.2.1.18, 1.2.1.19, 1.2.1.21, 1.2.1.22, 1.2.1.24, 1.2.1.28, 1.2.1.3, 1.2.1.31, 1.2.1.32, 1.2.1.36, 1.2.1.39, 1.2.1.41, 1.2.1.46, 1.2.1.47, 1.2.1.48, 1.2.1.5, 1.2.1.69, 1.2.1.8, 1.5.1.12
   H2O + acetaldehyde + NAD(+) <-> 2 H(+) + NADH(2-) + acetate  (intracellular)
   Genes: MetaCyc_GI1Z_214_MONOMER or MetaCyc_GI1Z_2893_MONOMER
   KEGG R00710

27. Acetyl phosphate phosphohydrolase, EC 3.6.1.7
   H2O + acetyl phosphate(2-) <-> H(+) + acetate + phosphate  (intracellular)
   Genes: Bcav_0496
   KEGG R00317

28. diphosphate:acetate phosphotransferase, EC 2.7.2.12
   acetyl phosphate(2-) + phosphate <-> diphosphate(3-) + acetate  (intracellular)
   Genes: Bcav_3049
   KEGG R00320

29. Acetate:CoA ligase (ADP-forming), EC 6.2.1.13
   CoA + acetate + ATP <-> acetyl-CoA(4-) + ADP + phosphate  (intracellular)
   Genes: Bcav_0611
   KEGG R00229

30. acetyl-CoA:3-methyl-2-oxobutanoate C-acetyltransferase (thioester-hydrolysing, carboxymethyl-forming), EC 2.3.3.13, 4.1.3.12
   H2O + acetyl-CoA(4-) + 3-methyl-2-oxobutanoate <-> H(+) + CoA + (2S)-2-isopropylmalate(2-)  (intracellular)
   Genes: Bcav_1422 or Bcav_1764 or MetaCyc_GI1Z_1442_MONOMER or MetaCyc_GI1Z_1787_MONOMER
   KEGG R01213

31. acetyl-CoA:phosphate acetyltransferase, EC 2.3.1.8
   CoA + acetyl phosphate(2-) <-> acetyl-CoA(4-) + phosphate  (intracellular)
   Genes: Bcav_3048 or MetaCyc_GI1Z_3092_MONOMER
   KEGG R00230

32. Acetyl-CoA:carbon-dioxide ligase (ADP-forming), EC 6.4.1.2
   H(+) + malonyl-CoA(5-) + ADP + phosphate <-> acetyl-CoA(4-) + ATP + bicarbonate  (intracellular)
   Genes: Bcav_1137 or Bcav_3851
   KEGG R00742

33. Acetyl-CoA:formate C-acetyltransferase, EC 1.97.1.4, 2.3.1.54
   CoA + pyruvate <-> acetyl-CoA(4-) + formate  (intracellular)
   Genes: Bcav_0507 or Bcav_1810 or Bcav_1863 or Bcav_2932 or Bcav_3562 or Bcav_3853 or Bcav_3965 or Bcav_3966 or Bcav_3967
   KEGG R00212

34. pyruvate:ferredoxin 2-oxidoreductase (CoA-acetylating), EC 1.2.7.-, 1.2.7.1
   H(+) + CO(2) + reduced ferredoxin + acetyl-CoA(4-) <-> CoA + oxidized ferredoxin + pyruvate  (intracellular)
   Genes: Bcav_0507 or Bcav_1810 or Bcav_1863 or Bcav_2932 or Bcav_3562 or Bcav_3853 or Bcav_3965 or Bcav_3966 or Bcav_3967
   KEGG R01196

35. (S)-Malate:NADP+ oxidoreductase(oxaloacetate-decarboxylating), EC 1.1.1.38, 1.1.1.39, 1.1.1.40, 4.1.1.3
   CO(2) + pyruvate + NADPH <-> NADP(+) + (S)-malate  (intracellular)
   Genes: MetaCyc_GI1Z_3581_MONOMER
   KEGG R00216

36. (S)-malate:NADP+ oxidoreductase, EC 1.1.1.299, 1.1.1.82
   H(+) + oxaloacetate + NADPH <-> NADP(+) + (S)-malate  (intracellular)
   Genes: Bcav_3006
   KEGG R00343

37. acetyl-CoA:glyoxylate C-acetyltransferase (thioester-hydrolysing, carboxymethyl-forming), EC 2.3.3.9, 4.1.3.2
   H2O + acetyl-CoA(4-) + glyoxylate <-> H(+) + CoA + (S)-malate  (intracellular)
   KEGG R00472

38. Acetaldehyde:NADP+ oxidoreductase, EC 1.2.1.3, 1.2.1.4, 1.2.1.5
   H2O + NADP(+) + acetaldehyde <-> 2 H(+) + acetate + NADPH  (intracellular)
   KEGG R00711

39. (R)-Lactate:NAD+ oxidoreductase, EC 1.1.1.28
   H(+) + NADH(2-) + pyruvate <-> (R)-lactate + NAD(+)  (intracellular)
   Genes: MetaCyc_GI1Z_1709_MONOMER
   KEGG R00704

40. acetaldehyde:NAD+ oxidoreductase (CoA-acetylating), EC 1.2.1.10
   H(+) + NADH(2-) + acetyl-CoA(4-) <-> CoA + acetaldehyde + NAD(+)  (intracellular)
   Genes: MetaCyc_GI1Z_214_MONOMER or MetaCyc_GI1Z_2893_MONOMER
   KEGG R00228

41. Succinate:ubiquinone oxidoreductase, EC 1.3.5.1
   succinate(2-) + Ubiquinone <-> Ubiquinol + fumarate(2-)  (intracellular)
   Genes: Bcav_2950 or Bcav_2951 or Bcav_2952 or Bcav_2953 or Bcav_3564 or Bcav_3565
   KEGG R02164

Subsystem: Pyruvate metabolism